Lactobacillus paracasei subsp. paracasei Lpp70 (Tjmoutinho/Lactobacillus): Peptidoglycan biosynthesis
Organism: Lacticaseibacillus paracasei subsp. paracasei Lpp70
7 reactions and 5 genes.
The model file names no subsystems; reactions are grouped by the subsystem or pathway that their identifiers have in BiGG, VMH, KEGG or MetaCyc, so a group may be only a fragment of its pathway.

reaction | equation | compartment | EC | gene rule | PMID
rxn02009_c: UDP-N-acetylmuramoyl-L-alanyl-D-glutamate:L-lysine gamma-ligase (ADP-forming) | ATP + L-Lysine + UDP-N-acetylmuramoyl-L-alanyl-D-glutamate <-> ADP + Phosphate + H+ + UDP-N-acetylmuramoyl-L-alanyl-D-glutamyl-L-lysine | cytosol | 6.3.2.7 | 1256198_._3_._peg_._559 | -
rxn03901_c: Undecaprenyl-diphosphate phosphohydrolase | H2O + Bactoprenyl diphosphate -> Phosphate + 2 H+ + Undecaprenylphosphate | cytosol | 3.6.1.27 | 1256198_._3_._peg_._2442 | -
rxn03903_c: UDPMurAc(oyl-L-Ala-D-gamma-Glu-L-Lys-D-Ala-D-Ala):undecaprenyl-phosphate phospho-N-acetylmuramoyl-pentapeptide-transferase | Undecaprenylphosphate + UDPMurAc(oyl-L-Ala-D-gamma-Glu-L-Lys-D-Ala-D-Ala) <-> UMP + MurAc(oyl-L-Ala-D-gamma-Glu-L-Lys-D-Ala-D-Ala)-diphospho- undecaprenol | cytosol | 2.7.8.13 | 1256198_._3_._peg_._831 | -
rxn03904_c: UDP-N-acetylmuramoyl-L-alanyl-gamma-D-glutamyl-meso-2,6-diaminopimeloyl-D-alanyl-D-alanine:undecaprenyl-phosphate phospho-N-acetylmuramoyl-pentapeptide-transferase | Undecaprenylphosphate + UDP-N-acetylmuramoyl-L-alanyl-D-glutamyl-6-carboxy-L-lysyl-D-alanyl- D-alanine <-> UMP + Undecaprenyl-diphospho-N-acetylmuramoyl-L-alanyl-D-glutamyl-meso-2-6-diaminopimeloyl-D-alanyl-D-alanine | cytosol | 2.7.8.13 | 1256198_._3_._peg_._831 | -
rxn03408_c: UDP-N-acetyl-D-glucosamine:undecaprenyl-diphospho-N-acetylmuramoyl-L-alanyl-gamma-D-glutamyl-meso-2,6-diaminopimeloyl-D-alanyl-D-alanine 4-beta-N-acetylglucosaminlytransferase | UDP-N-acetylglucosamine + Undecaprenyl-diphospho-N-acetylmuramoyl-L-alanyl-D-glutamyl-meso-2-6-diaminopimeloyl-D-alanyl-D-alanine <-> UDP + Undecaprenyl-diphospho-N-acetylmuramoyl--N-acetylglucosamine-L-ala-D-glu-meso-2-6-diaminopimeloyl-D-ala-D-ala | cytosol | 2.4.1.227 | 1256198_._3_._peg_._829 | -
rxn03933_c: UDP-N-acetyl-D-glucosamine:N-acetyl-alpha-D-muramyl(oyl-L-Ala-gamma-D-Glu-L-Lys-D-Ala-D-Ala)-diphosphoundecaprenol 4-beta-N-acetylglucosaminlytransferase | UDP-N-acetylglucosamine + MurAc(oyl-L-Ala-D-gamma-Glu-L-Lys-D-Ala-D-Ala)-diphospho- undecaprenol <-> UDP + Undecaprenyl-diphospho-N-acetylmuramoyl-(N-acetylglucosamine)-L-alanyl-gamma-D-glutamyl-L-lysyl-D-alanyl-D-alanine | cytosol | 2.4.1.227 | 1256198_._3_._peg_._829 | -
rxn03407_c: Undecaprenyl-diphospho-N-acetylmuramoyl-(N-acetylglucosamine)-L-alanyl-gamma-D-glutamyl-L-lysyl-D-alanyl-D-alanine:ammonia ligase (ADP-forming) | ATP + NH3 + Undecaprenyl-diphospho-N-acetylmuramoyl-(N-acetylglucosamine)-L-alanyl-gamma-D-glutamyl-L-lysyl-D-alanyl-D-alanine -> ADP + Phosphate + H+ + Undecaprenyl-diphospho-N-acetylmuramoyl-(N-acetylglucosamine)-L-alanyl-D-isoglutaminyl-L-lysyl-D-alanyl-D-alanine | cytosol | 6.3.5.- | 1256198_._3_._peg_._1584 | -